Cardiolipin Biosynthesis CL(8:0/a-15:0/i-20:0/a-21:0) (PW423318)

Organism: Mus musculus
Category: Metabolic
Propagated by homology from PW365205

Summary
Cardiolipin (CL) is an important component of the inner mitochondrial membrane where it constitutes about 20% of the total lipid composition. It is essential for the optimal function of numerous enzymes that are involved in mitochondrial energy metabolism (Wikipedia). Cardiolipin biosynthesis occurs mainly in the mitochondria, but there also exists an alternative synthesis route for CDP-diacylglycerol that takes place in the endoplasmic reticulum. This second route may supplement this pathway. All membrane-localized enzymes are coloured dark green in the image. First, dihydroxyacetone phosphate (or glycerone phosphate) from glycolysis is used by the cytosolic enzyme glycerol-3-phosphate dehydrogenase [NAD(+)] to synthesize sn-glycerol 3-phosphate. Second, the mitochondrial outer membrane enzyme glycerol-3-phosphate acyltransferase esterifies an acyl-group to the sn-1 position of sn-glycerol 3-phosphate to form 1-acyl-sn-glycerol 3-phosphate (lysophosphatidic acid or LPA). Third, the enzyme 1-acyl-sn-glycerol-3-phosphate acyltransferase converts LPA into phosphatidic acid (PA or 1,2-diacyl-sn-glycerol 3-phosphate) by esterifying an acyl-group to the sn-2 position of the glycerol backbone. PA is then transferred to the inner mitochondrial membrane to continue cardiolipin synthesis. Fourth, magnesium-dependent phosphatidate cytidylyltransferase catalyzes the conversion of PA into CDP-diacylglycerol. Fifth, CDP-diacylglycerol--glycerol-3-phosphate 3-phosphatidyltransferase synthesizes phosphatidylglycerophosphate (PGP). Sixth, phosphatidylglycerophosphatase and protein-tyrosine phosphatase dephosphorylates PGP to form phosphatidylglycerol (PG). Last, cardiolipin synthase catalyzes the synthesis of cardiolipin by transferring a phosphatidyl group from a second CDP-diacylglycerol to PG. It requires a divalent metal cation cofactor.

Proteins
Glycerol-3-phosphate dehydrogenase [NAD(+)], cytoplasmic (Gpd1, P13707); Glycerol-3-phosphate dehydrogenase [NAD(+)], cytoplasmic (Gpd1, Q5DTS5); 1-Acyl-sn-glycerol-3-phosphate acyltransferase epsilon (Agpat5, Q9D1E8); 1-acyl-sn-glycerol-3-phosphate acyltransferase epsilon (Agpat5, Q8CGN6); Phosphatidate cytidylyltransferase 2 (Cds2, Q99L43); Phosphatidate cytidylyltransferase 2 (Cds2, Q6NSU1); CDP-diacylglycerol--glycerol-3-phosphate 3-phosphatidyltransferase, mitochondrial (Pgs1, Q8BHF7); CDP-diacylglycerol--glycerol-3-phosphate 3-phosphatidyltransferase, mitochondrial (Pgs1, Q8R4R7); Phosphatidylglycerophosphatase and protein-tyrosine phosphatase 1 (Ptpmt1, Q66GT5); Phosphatidylglycerophosphatase and protein-tyrosine phosphatase 1 (Ptpmt1, Q9D622); Glycerol-3-phosphate acyltransferase; Cardiolipin synthase

Genes in the diagram
Gpam, Crls1

Metabolites
Anteisopentadecanoyl-CoA; CDP-DG(i-20:0/a-21:0); Coenzyme A; Cytidine monophosphate; Cytidine triphosphate; Dihydroxyacetone phosphate; Glycerol 3-phosphate; Hydrogen Ion; LysoPA(8:0/0:0); NAD; NADH; Octanoyl-CoA; PA(8:0/a-15:0); PG(16:0/16:0); Phosphate; Pyrophosphate; Water

Reactions among these elements
1. Dihydroxyacetone phosphate + NADH => Glycerol 3-phosphate + NAD; enzyme: Glycerol-3-phosphate dehydrogenase [NAD(+)], cytoplasmic (Gpd1)
2. Octanoyl-CoA + Glycerol 3-phosphate => Coenzyme A + LysoPA(8:0/0:0); enzyme: Glycerol-3-phosphate acyltransferase (Gpam)
3. LysoPA(8:0/0:0) + Anteisopentadecanoyl-CoA => Coenzyme A + PA(8:0/a-15:0); enzyme: 1-Acyl-sn-glycerol-3-phosphate acyltransferase epsilon